Vitamin B12 metabolism in Lactobacillus rhamnosus ATCC 21052
Subsystem of AGORA2 Lactobacillus rhamnosus ATCC 21052, a genome-scale metabolic model of Lactobacillus rhamnosus ATCC 21052, version 2.01. It holds 14 reactions and 6 genes.
Reactions are grouped by the subsystem they have in other AGORA2 strains.

reaction | equation | compartment | EC | gene rule | PMID
CBIAT: Cobinamide adenyltransferase | ATP + Cobinamide + H+ <=> Adenosyl cobinamide + triphosphate(5-) | cytoplasm | 2.5.1.17 | - | -
ADCOBASr: adenosylcobinamide amidohydrolase | adenosyl-cobyric acid + 1-Aminopropan-2-ol <=> Adenosyl cobinamide + H2O | cytoplasm | 3.5.1.90 | WP_005714449.1 or WP_005710033.1 | -
ADOCBIK: Adenosyl cobinamide kinase | Adenosyl cobinamide + ATP => Adenosyl cobinamide phosphate + ADP + H+ | cytoplasm | 2.7.1.156 | - | -
ACBIPGT: Adenosyl cobinamide phosphate guanyltransferase | Adenosyl cobinamide phosphate + GTP + H+ => Adenosine-GDP-cobinamide + Diphosphate | cytoplasm | 2.7.1.156 | - | -
ADOCBLS: Adenosylcobalamin 5-phosphate synthase | Adenosine-GDP-cobinamide + N1-(alpha-D-ribosyl)-5,6-dimethylbenzimidazole => Adenosylcobalamin + GMP + H+ | cytoplasm | 3.1.3.73 | - | -
COBB: Coenzyme B12 biosynthesis/Uroporphyrinogen III to Coenzyme B12 | 2 ATP + 2 L-glutamine + 2 H2O + Hydrogenobyrinate => 2 ADP + 2 L-glutamate + 2 H+ + Hydrogenobyrinate a,c diamide + 2 phosphate | cytoplasm | - | EL173_RS05580 [WP_005688822.1] | -
CPPPGO2: Oxygen Independent coproporphyrinogen-III oxidase | 2 S-Adenosyl-L-methionine + Coproporphyrinogen III => 2 CO2 + 2 5-Deoxyadenosine + 2 L-methionine + Protoporphyrinogen IX | cytoplasm | 1.3.99.22 | HMPREF0541_RS11995 | -
PPPGO3: protoporphyrinogen oxidase (anaerobic) | 3 Fumarate + Protoporphyrinogen IX => Protoporphyrin + 3 Succinate | cytoplasm | 1.3.3.4 | - | -
CYRDAAT: cob(I)yrinic acid a,c-diamide adenosyltransferase | ATP + Cob(I)yrinate a,c diamide + H+ => Adenosyl cobyrinate diamide + triphosphate(5-) | cytoplasm | 2.5.1.17 | 1002365.5.1971_30.peg | -
ADCYRS: adenosylcobyric acid synthase (glutamine-hydrolysing) | Adenosyl cobyrinate diamide + 4 ATP + 4 L-glutamine + 4 H2O => adenosyl-cobyric acid + 4 ADP + 4 L-glutamate + 4 H+ + 4 phosphate | cytoplasm | 6.3.5.10 | 1002365.5.818.peg | -
RZ5PP: alpha-ribazole 5-phosphate phosphatase | N1-(5-Phospho-alpha-D-ribosyl)-5,6-dimethylbenzimidazole + H2O => phosphate + N1-(alpha-D-ribosyl)-5,6-dimethylbenzimidazole | cytoplasm | 3.1.3.- | - | -
UPP3MT: uroporphyrinogen methyltransferase | 2 S-Adenosyl-L-methionine + Uroporphyrinogen III => 2 S-Adenosyl-L-homocysteine + dihydrosirohydrochlorin + H+ | cytoplasm | 2.1.1.107 | - | -
SHCHD2: sirohydrochlorin dehydrogenase (NAD) | dihydrosirohydrochlorin + NAD+ => H+ + NADH + sirohydrochlorin | cytoplasm | 1.3.1.76, 2.1.1.107 | - | -
SHCHF: sirohydrochlorin ferrochelatase | Fe2+ + sirohydrochlorin => 3 H+ + Siroheme | cytoplasm | 2.1.1.107, 1.3.1.76, 4.99.1.4 | - | -

Genes: WP_005714449.1, WP_005710033.1, 1002365.5.818.peg, EL173_RS05580, HMPREF0541_RS11995, 1002365.5.1971_30.peg